Pathway: DNA replication - Rickettsia prowazekii RpGvF24
KEGG pathway rpv03030
Organism: Rickettsia prowazekii RpGvF24 (Prokaryotes > Bacteria > Alphaproteobacteria > Rickettsia)
Genes are placed on KEGG's reference pathway by orthology. The organism may not use every step.
Class: Genetic Information Processing > Replication and repair

[Genes]
* MA7_03540: DNA polymerase III subunit epsilon [K02342; EC 2.7.7.7]
* dnaE (MA7_03765): DNA polymerase III subunit alpha [K02337; EC 2.7.7.7]
* MA7_04185: DNA polymerase III subunits gamma and tau [K02343; EC 2.7.7.7]
* MA7_00830: DNA polymerase III subunit delta' [K02341; EC 2.7.7.7]
* holA (MA7_00920): DNA polymerase III subunit delta [K02340; EC 2.7.7.7]
* MA7_04220: DNA polymerase III subunit chi [K02339; EC 2.7.7.7]
* MA7_02030: DNA polymerase III subunit beta [K02338; EC 2.7.7.7]
* MA7_02600: replicative DNA helicase [K02314; EC 5.6.2.3]
* dnaG (MA7_04155): DNA primase [K02316; EC 2.7.7.101]
* MA7_04045: single-stranded DNA-binding protein [K03111]
* rnhA (MA7_03520): ribonuclease H [K03469; EC 3.1.26.4]
* rnhB (MA7_00990): ribonuclease HII [K03470; EC 3.1.26.4]
* ligA (MA7_03495): NAD-dependent DNA ligase LigA [K01972; EC 6.5.1.2]
